One subsystem of AGORA2 Streptococcus mutans NLML4, a genome-scale metabolic model of Streptococcus mutans NLML4, version 2.01: 10 reactions and 11 genes.

- 2-Dehydropantoate <-> 3-methyl-2-oxobutanoate + formaldehyde in the cytosol. 2 dehydropantoate formaldehyde lyase 3 methyl 2 oxobutanoate forming, encoded by SMU69_RS04800.
- apoprotein + CoA -> acyl carrier protein + H+ + adenosine 3,5-bismonophosphate(4-) in the cytosol. acyl-carrier protein synthase (EC 2.7.8.7), encoded by SMU69_RS06700.
- 2-Dehydropantoate + H+ + NADPH <-> NADP+ + (R)-Pantoate in the cytosol. 2 dehydropantoate 2 reductase (EC 1.1.1.169), encoded by (ilvC [WP_002262760.1] or SMU69_RS04575) or WP_002277913.1 or WP_002277913.1.
- ATP + (R)-Pantothenate -> D-4-Phosphopantothenate + ADP + H+ in the cytosol. Pantothenate Kinase (EC 2.7.1.33), encoded by 857129.3.71_7.peg.
- D-4-Phosphopantothenate + ATP + L-cysteine -> N-((R)-4-Phosphopantothenoyl)-L-cysteine + AMP + H+ + Diphosphate in the cytosol. Phosphopantothenate-Cysteine Ligase (EC 6.3.2.-, 6.3.2.5), encoded by SMU69_RS07165.
- N-((R)-4-Phosphopantothenoyl)-L-cysteine + H+ -> CO2 + Pantetheine 4-phosphate in the cytosol. Phosphopantothenoylcysteine Decarboxylase (EC 4.1.1.36), encoded by 857129.3.476.peg.
- ATP + H+ + Pantetheine 4-phosphate -> Dephospho-CoA + Diphosphate in the cytosol. Phosphopantetheine Adenylyltransferase (Ec 2.7.7.3), encoded by 857129.3.368_15.peg.
- ATP + Dephospho-CoA -> ADP + CoA + H+ in the cytosol. Dephospho Coenzyme A Kinase (EC 2.7.1.24), encoded by 857129.3.304_12.peg.
- ATP + pantetheine <-> ADP + H+ + Pantetheine 4-phosphate in the cytosol. ATP:Pantothenate 4-Phosphotransferase (EC 2.7.1.33), encoded by 857129.3.71_7.peg.
- D-4-Phosphopantothenate + CTP + L-cysteine -> N-((R)-4-Phosphopantothenoyl)-L-cysteine + CMP + H+ + Diphosphate in the cytosol. (R)-4-Phosphopantothenate:L-Cysteine Ligase Ec:6.3.2.5, encoded by 857129.3.475.peg.

Subsystem: CoA synthesis